Pathway: Vancomycin resistance - Methanobacterium sp. BRmetb2
KEGG pathway mett01502
Organism: Methanobacterium sp. BRmetb2 (Prokaryotes > Archaea > Methanobacteriota > Methanobacterium)
The steps and any description are KEGG's general ones. This genome's genes are matched to them by orthology.
Class: Human Diseases > Drug resistance: antimicrobial

Vancomycin (VCM) is a glycopeptide antibiotic agent that inhibits the synthesis of peptidolgycan in the production of bacterial cell walls. It is active in most Gram-positive bacteria and acts by binding to the D-Ala-D-Ala C-terminus of pentapeptide, thus blocking the addition of subunits to the peptidoglycan backbone. The resistance to VCM was first described among enterococci in the late 1980s in Europe. Subsequently, vancomycin-resistant enteococci (VRE) have been observed in many countries. The genes encoding resistance are carried on plasmids that can tranfer themselves from cell to cell and on tranponsons that can jump from plamids to the chromosome. Up to now, at least six resistance operon types are characterized, namely VanA, VanB, VanC, VanD, VanE and VanG. The VanA and VanB operons are detected on plasmids or in the chromosome, whereas the rest are found in the chromosome. In addition, Streptomyces, which is non-pathogenic, non-glycopeptide-producing actinomycete, also shows high-level resistance to VCM. In Streptomyces, novel genes (vanK and vanJ) are characterized with no counterparts found in the resistance clusters of pathogenic bacteria. The expression of vancomycin resistance pathway is induced by the VanS-VanR two component system, and D-Ala-D-Lac or D-Ala-D-Ser dipsipeptides are formed in place of D-Ala-D-Ala dipeptide. Thus, VCM cannot bind to pentadepsipeptide[D-Lac] or pentadepsipeptide[D-Ser]. The D-Ala-D-Lac variation shows high levels of resistance to VCM, especially in VanA type, wheras the D-Ala-D-Ser variation shows low levels of resistance. The modified pepidoglycan can interact with cross-linking enzymes (PBPs), thus cell wall is successfully formed.

## Genes
  CIT01_01415: phospho-N-acetylmuramoyl-pentapeptide-transferase [K01000; EC 2.7.8.13]
  CIT01_06895: MurG-like protein [K02563; EC 2.4.1.227]
